Propanoate metabolism in Lautropia mirabilis ATCC 51599
Subsystem of AGORA 1.03 Lautropia mirabilis ATCC 51599, a genome-scale metabolic model of Lautropia mirabilis ATCC 51599. It holds 9 reactions and 11 genes.

1. 2-Hydroxybutyrate:NAD+ Oxidoreductase (2HBO), EC 1.1.1.27
   2-Hydroxybutyrate + NAD+ <=> 2-Oxobutanoate + H+ + NADH  (cytosol)
   Genes: g.3587.peg.2189 or g.3587.peg.2184

2. 2-Oxobutanoate formate lyase (OBTFL), EC 2.3.1, 2.3.1.54
   2-Oxobutanoate + CoA => Formate + Propanoyl-CoA  (cytosol)
   Genes: g.3587.peg.1742

3. Phosphate acetyltransferase (PTA2), EC 2.3.1.222, 2.3.1.8
   phosphate + Propanoyl-CoA => CoA + Propanoyl phosphate  (cytosol)
   Genes: g.3587.peg.1969

4. Propionate kinase (PPAKr), EC 2.7.2.15
   ADP + Propanoyl phosphate <=> ATP + propionate  (cytosol)
   Genes: g.3587.peg.1716

5. S 2 Methyl 3 oxopropanoyl CoA pyruvate carboxyltransferase (PYRCT)
   (S)-methylmalonyl-CoA(5-) + pyruvate <=> Oxaloacetate + Propanoyl-CoA  (cytosol)
   Genes: g.3587.peg.2139

6. Malonyl CoA pyruvate carboxytransferase (MALCOAPYRCT)
   Malonyl-CoA + pyruvate <=> Acetyl-CoA + Oxaloacetate  (cytosol)
   Genes: g.3587.peg.2139

7. Acetoacetyl Coenzyme A:Acetate Coa-Transferase (AACOAT), EC 6.2.1.16
   acetoacetate + ATP + CoA => Acetoacetyl-CoA + AMP + Diphosphate  (cytosol)
   Genes: (g.3587.peg.1045 or g.3587.peg.1327 or g.3587.peg.1007) and unknown gene

8. 2-Methylisocitrate Dehydratase (MICITDr), EC 4.2.1.99
   (Z)-but-2-ene-1,2,3-tricarboxylate + H2O <=> (2S,3R)-3-hydroxybutane-1,2,3-tricarboxylate  (cytosol)
   Genes: g.3587.peg.418

9. 3-Oxopropanoate:NADP+ oxidoreductase (decarboxylating, CoA-acetylating) (MMSAD5)
   CoA + 3-oxopropanoate + NADP+ <=> H+ + Malonyl-CoA + NADPH  (cytosol)
   Genes: g.3587.peg.1853

Genes: g.3587.peg.2189, g.3587.peg.2184, g.3587.peg.1045, g.3587.peg.1327, g.3587.peg.1007, g.3587.peg.2139, g.3587.peg.418, g.3587.peg.1853, g.3587.peg.1742, g.3587.peg.1716, g.3587.peg.1969